Pentose and glucuronate interconversions - Providencia stuartii BE2467
KEGG pathway psta00040
Organism: Providencia stuartii BE2467 (Prokaryotes > Bacteria > Enterobacteria > Providencia)
The steps and any description are KEGG's general ones. This genome's genes are matched to them by orthology.
Only part of this genome's gene assignments is listed here.
Class: Metabolism > Carbohydrate metabolism

## Reactions
* UDP-glucose <=> UDP-glucuronate. UDP-glucose + H2O + 2 NAD+ <=> UDP-glucuronate + 2 NADH + 2 H+ (R00286, EC 1.1.1.22). Catalysed by UDPglucose 6-dehydrogenase: BGK56_13610, BGK56_13850.
* Xylitol <=> D-Xylulose. Xylitol + NAD+ <=> D-Xylulose + NADH + H+ (R01896, EC 1.1.1.9). Catalysed by D-xylulose reductase: BGK56_19825.
* D-Xylulose <=> D-Xylulose 5-phosphate. ATP + D-Xylulose <=> ADP + D-Xylulose 5-phosphate (R01639, EC 2.7.1.17). Catalysed by xylulokinase: BGK56_19820.
* D-Glucose 1-phosphate => UDP-glucose. UTP + D-Glucose 1-phosphate <=> Diphosphate + UDP-glucose (R00289, EC 2.7.7.9). Catalysed by UTP--glucose-1-phosphate uridylyltransferase: BGK56_03620, BGK56_09550.
* D-Mannonate <=> 2-Dehydro-3-deoxy-D-gluconate. D-Mannonate <=> 2-Dehydro-3-deoxy-D-gluconate + H2O (R05606, EC 4.2.1.8). Catalysed by mannonate dehydratase: BGK56_12700.
* 3-Dehydro-L-gulonate => 3-Dehydro-L-gulonate 6-phosphate. 3-Dehydro-L-gulonate + ATP <=> 3-Dehydro-L-gulonate 6-phosphate + ADP (R07127, EC 2.7.1.53). Catalysed by L-xylulokinase: BGK56_12925.
* L-Xylulose <=> L-Xylulose 5-phosphate. ATP + L-Xylulose <=> ADP + L-Xylulose 5-phosphate (R01901, EC 2.7.1.53). Catalysed by L-xylulokinase: BGK56_12925.
* D-Xylulose <=> D-Lyxose (R01898, EC 5.3.1.15). Catalysed by D-lyxose ketol-isomerase: BGK56_19830.
* 4-Deoxy-L-threo-hex-4-enopyranuronate <=> 5-Dehydro-4-deoxy-D-glucuronate (R13196, EC 4.2.99.25). Catalysed by unsaturated pyranuronate lyase: BGK56_16020.
* D-Ribulose 5-phosphate <=> D-Xylulose 5-phosphate (R01529, EC 5.1.3.1). Catalysed by ribulose-phosphate 3-epimerase: BGK56_13060.
